One subsystem of Path2Models BMID000000141827, a genome-scale metabolic model of Hydrogenobaculum sp. 3684: 4 reactions and 14 genes.
The model assigns no subsystems; reactions are grouped by the KEGG pathway of their KEGG reaction, so a group may be only a fragment of its pathway. Arrows are two-way because the pipeline did not curate directions.

- 3'-phosphonatoadenosine 5'-(3-{(3R)-4-[(3-{[2-(acetylsulfanyl)ethyl]amino}-3-oxopropyl)amino]-3-hydroxy-2,2-dimethyl-4-oxobutyl} diphosphate) + formate ⇌ 3'-phosphonatoadenosine 5'-{3-[(3R)-3-hydroxy-2,2-dimethyl-4-oxo-4-({3-oxo-3-[(2-sulfanylethyl)amino]propyl}amino)butyl] diphosphate} + pyruvate in the intracellular. Acetyl-CoA:formate C-acetyltransferase (EC 2.3.1.54), encoded by hyd:Hyd3684_0041 or hyd:Hyd3684_0042 or hyd:Hyd3684_0043 or hyd:Hyd3684_0044 or hyd:Hyd3684_0327 or hyd:Hyd3684_1224 or hyd:Hyd3684_1608 or hyd:Hyd3684_1609 or hyd:Hyd3684_1610. PMID 9847135. KEGG R00212.
- 2 reduced ferredoxin + 3'-phosphonatoadenosine 5'-(3-{(3R)-4-[(3-{[2-(acetylsulfanyl)ethyl]amino}-3-oxopropyl)amino]-3-hydroxy-2,2-dimethyl-4-oxobutyl} diphosphate) + dioxidocarbon + 2 H(+) ⇌ 2 oxidized ferredoxin + pyruvate + 3'-phosphonatoadenosine 5'-{3-[(3R)-3-hydroxy-2,2-dimethyl-4-oxo-4-({3-oxo-3-[(2-sulfanylethyl)amino]propyl}amino)butyl] diphosphate} in the intracellular. pyruvate:ferredoxin 2-oxidoreductase (CoA-acetylating) (EC 1.2.7.1), encoded by hyd:Hyd3684_0041 or hyd:Hyd3684_0042 or hyd:Hyd3684_0043 or hyd:Hyd3684_0044 or hyd:Hyd3684_1608 or hyd:Hyd3684_1609 or hyd:Hyd3684_1610 or hyd:Hyd3684_0327 or hyd:Hyd3684_1224. PMID 9847135. KEGG R01196.
- 2 pyruvate + protium(1+) ⇌ (S)-2-acetolactate + dioxidocarbon in the intracellular. pyruvate:pyruvate acetaldehydetransferase (decarboxylating) (EC 2.2.1.6), encoded by hyd:Hyd3684_1196 or hyd:Hyd3684_1197. PMID 9847135. KEGG R00226.
- a ubiquinone + butanedioic acid ⇌ a ubiquinol + (2E)-but-2-enedioic acid in the intracellular. Succinate:ubiquinone oxidoreductase (EC 1.3.5.1), encoded by hyd:Hyd3684_0303 or hyd:Hyd3684_0623 or hyd:Hyd3684_0733. PMID 9847135. KEGG R02164.

Subsystem: Butanoate metabolism